# Citrate cycle (TCA cycle) - Streptococcus suis SS12 (serotype 1/2)
KEGG pathway suo00020
Organism: Streptococcus suis SS12 (serotype 1/2) (Prokaryotes > Bacteria > Bacilli > Streptococcus)
Projected from a reference pathway through KEGG orthologs, so not all of it need apply to this organism.
Class: Metabolism > Carbohydrate metabolism

The citrate cycle (TCA cycle, Krebs cycle) is an important aerobic pathway for the final steps of the oxidation of carbohydrates and fatty acids. The cycle starts with acetyl-CoA, the activated form of acetate, derived from glycolysis and pyruvate oxidation for carbohydrates and from beta oxidation of fatty acids. The two-carbon acetyl group in acetyl-CoA is transferred to the four-carbon compound of oxaloacetate to form the six-carbon compound of citrate. In a series of reactions two carbons in citrate are oxidized to CO2 and the reaction pathway supplies NADH for use in the oxidative phosphorylation and other metabolic processes. The pathway also supplies important precursor metabolites including 2-oxoglutarate. At the end of the cycle the remaining four-carbon part is transformed back to oxaloacetate. According to the genome sequence data, many organisms seem to lack genes for the full cycle, but contain genes for specific segments.

## Citrate cycle, first carbon oxidation, oxaloacetate => 2-oxoglutarate (module M00010, complete in this genome)
1. Oxaloacetate + Acetyl-CoA <=> Citrate. Citrate + CoA <=> Acetyl-CoA + H2O + Oxaloacetate (R00351, EC 2.3.3.1, 2.3.3.5). Catalysed by citrate synthase: SSU12_1107.
2. Citrate <=> Isocitrate. Citrate <=> cis-Aconitate + H2O (R01325, EC 4.2.1.3). Catalysed by aconitate hydratase: SSU12_1108. Then: Isocitrate <=> cis-Aconitate + H2O (R01900, EC 4.2.1.3). Catalysed by aconitate hydratase: SSU12_1108. Alternatively: Citrate <=> Isocitrate (R01324, EC 4.2.1.3). Catalysed by aconitate hydratase: SSU12_1108.
3. Isocitrate => 2-Oxoglutarate. Isocitrate + NADP+ <=> Oxalosuccinate + NADPH + H+ (R01899, EC 1.1.1.42). Catalysed by isocitrate dehydrogenase: SSU12_1106. Then: Oxalosuccinate <=> 2-Oxoglutarate + CO2 (R00268, EC 1.1.1.42). Catalysed by isocitrate dehydrogenase: SSU12_1106. Alternatively: Isocitrate + NADP+ <=> 2-Oxoglutarate + CO2 + NADPH + H+ (R00267, EC 1.1.1.42). Catalysed by isocitrate dehydrogenase: SSU12_1106.

## Pyruvate oxidation, pyruvate => acetyl-CoA (module M00307, complete in this genome)
1. Pyruvate + Thiamin diphosphate => 2-(alpha-Hydroxyethyl)thiamine diphosphate. Pyruvate + Thiamin diphosphate <=> 2-(alpha-Hydroxyethyl)thiamine diphosphate + CO2 (R00014, EC 1.2.4.1). Catalysed by pyruvate dehydrogenase E1 component subunit alpha: SSU12_1778; pyruvate dehydrogenase E1 component subunit beta: SSU12_1777.
2. 2-(alpha-Hydroxyethyl)thiamine diphosphate + Enzyme N6-(lipoyl)lysine <=> [Dihydrolipoyllysine-residue acetyltransferase] S-acetyldihydrolipoyllysine + Thiamin diphosphate (R03270, EC 1.2.4.1). Catalysed by pyruvate dehydrogenase E1 component subunit alpha: SSU12_1778; pyruvate dehydrogenase E1 component subunit beta: SSU12_1777.
3. [Dihydrolipoyllysine-residue acetyltransferase] S-acetyldihydrolipoyllysine <=> Acetyl-CoA + Enzyme N6-(dihydrolipoyl)lysine. Acetyl-CoA + Enzyme N6-(dihydrolipoyl)lysine <=> CoA + [Dihydrolipoyllysine-residue acetyltransferase] S-acetyldihydrolipoyllysine (R02569, EC 2.3.1.12). Catalysed by pyruvate dehydrogenase E2 component (dihydrolipoyllysine-residue acetyltransferase): SSU12_1776.
* Alternative to steps 1-3: Pyruvate => Acetyl-CoA. Pyruvate + CoA + NAD+ <=> Acetyl-CoA + CO2 + NADH + H+ (R00209, EC 1.2.1.104). Catalysed by pyruvate dehydrogenase E1 component subunit alpha: SSU12_1778; pyruvate dehydrogenase E1 component subunit beta: SSU12_1777; dihydrolipoyl dehydrogenase: SSU12_1775; pyruvate dehydrogenase E2 component (dihydrolipoyllysine-residue acetyltransferase): SSU12_1776.
4. Enzyme N6-(dihydrolipoyl)lysine <=> Enzyme N6-(lipoyl)lysine. Enzyme N6-(dihydrolipoyl)lysine + NAD+ <=> Enzyme N6-(lipoyl)lysine + NADH + H+ (R07618, EC 1.8.1.4). Catalysed by dihydrolipoyl dehydrogenase: SSU12_1775.

## Modules complete in this genome
* Citrate cycle, first carbon oxidation, oxaloacetate => 2-oxoglutarate (M00010)
* Pyruvate oxidation, pyruvate => acetyl-CoA (M00307)
